AGORA2 Blautia nov ERR1022340: Terpenoid backbone biosynthesis
Organism: Blautia nov ERR1022340
14 reactions and 10 genes.

1. 1-deoxy-D-xylulose 5-phosphate synthase (DXPS), EC 4.1.3.37
   Glyceraldehyde 3-phosphate + H+ + Pyruvate -> CO2 + 1-deoxy-D-xylulose 5-phosphate  (cytosol)
   Genes: ERR1022340.contigs.RAST.CDS.873

2. 1-deoxy-D-xylulose reductoisomerase, reversible (DXPRIr), EC 1.1.1.267
   1-deoxy-D-xylulose 5-phosphate + H+ + NADPH <-> 2-C-methyl-D-erythritol 4-phosphate + NADP+  (cytosol)
   Genes: ERR1022340.contigs.RAST.CDS.1107

3. 2-C-methyl-D-erythritol 4-phosphate cytidylyltransferase (MEPCT), EC 2.7.7.60
   2-C-methyl-D-erythritol 4-phosphate + CTP + H+ -> 4-(cytidine 5-diphospho)-2-C-methyl-D-erythritol + Diphosphate  (cytosol)
   Genes: ERR1022340.contigs.RAST.CDS.2016

4. 4-(cytidine 5-diphospho)-2-C-methyl-D-erythritol kinase (CDPMEK), EC 2.7.1.148
   4-(cytidine 5-diphospho)-2-C-methyl-D-erythritol + ATP -> 2-phospho-4-(cytidine 5-diphospho)-2-C-methyl-D-erythritol + ADP + H+  (cytosol)
   Genes: ERR1022340.contigs.RAST.CDS.552

5. 2-C-methyl-D-erythritol 2,4-cyclodiphosphate synthase (MECDPS), EC 4.6.1.12
   2-phospho-4-(cytidine 5-diphospho)-2-C-methyl-D-erythritol -> 2-C-methyl-D-erythritol 2,4-cyclodiphosphate + CMP  (cytosol)
   Genes: ERR1022340.contigs.RAST.CDS.2626

6. 2C-methyl-D-erythritol 2,4 cyclodiphosphate dehydratase (MECDPDH2), EC 1.17.7.1
   2-C-methyl-D-erythritol 2,4-cyclodiphosphate + NADH -> 1-hydroxy-2-methyl-2-(E)-butenyl 4-diphosphate + H2O + NAD+  (cytosol)
   Genes: ERR1022340.contigs.RAST.CDS.1327

7. 1-hydroxy-2-methyl-2-(E)-butenyl 4-diphosphate reductase (dmpp) (DMPPS), EC 1.17.1.2
   1-hydroxy-2-methyl-2-(E)-butenyl 4-diphosphate + H+ + NADH -> Dimethylallyl diphosphate + H2O + NAD+  (cytosol)
   Genes: ERR1022340.contigs.RAST.CDS.3022 or ERR1022340.contigs.RAST.CDS.3023

8. 4-hydroxy-3-methylbut-2-enyl diphosphate reductase (NADP), reversible (DMPPS2r), EC 1.17.1.2
   1-hydroxy-2-methyl-2-(E)-butenyl 4-diphosphate + H+ + NADPH <-> Dimethylallyl diphosphate + H2O + NADP+  (cytosol)
   Genes: ERR1022340.contigs.RAST.CDS.3023 or ERR1022340.contigs.RAST.CDS.3022

9. 1-hydroxy-2-methyl-2-(E)-butenyl 4-diphosphate reductase (ipdp) (IPDPS), EC 1.17.1.2
   1-hydroxy-2-methyl-2-(E)-butenyl 4-diphosphate + H+ + NADH -> H2O + Isopentenyl diphosphate + NAD+  (cytosol)
   Genes: ERR1022340.contigs.RAST.CDS.3022 or ERR1022340.contigs.RAST.CDS.3023

10. geranylgeranyltranstransferase (GGTT), EC 2.5.1.81
   2-trans,6-trans,10-trans-geranylgeranyl diphosphate(3-) + Isopentenyl diphosphate -> all-trans-Pentaprenyl diphosphate + Diphosphate  (cytosol)
   Genes: ERR1022340.contigs.RAST.CDS.872 or ERR1022340.contigs.RAST.CDS.978

11. trans-pentaprenyltranstransferase (PPTT), EC 2.5.1.90
   Isopentenyl diphosphate + all-trans-Pentaprenyl diphosphate -> all-trans-Hexaprenyl diphosphate + Diphosphate  (cytosol)
   Genes: ERR1022340.contigs.RAST.CDS.872 or ERR1022340.contigs.RAST.CDS.978

12. trans-hexaprenyltranstransferase (HEXTT), EC 2.5.1.30
   all-trans-Hexaprenyl diphosphate + Isopentenyl diphosphate -> all-trans-Heptaprenyl diphosphate + Diphosphate  (cytosol)
   Genes: ERR1022340.contigs.RAST.CDS.872 or (ERR1022340.contigs.RAST.CDS.978 and unknown gene)

13. all-trans-Heptaprenyltransferase (HETT), EC 2.5.1.90
   all-trans-Heptaprenyl diphosphate + Isopentenyl diphosphate -> all-trans-Octaprenyl diphosphate + Diphosphate  (cytosol)
   Genes: ERR1022340.contigs.RAST.CDS.872

14. isopentenyl-diphosphateNAD(P)+ oxidoreductase (IPDPS2), EC 1.17.1.2
   1-hydroxy-2-methyl-2-(E)-butenyl 4-diphosphate + H+ + NADPH -> H2O + Isopentenyl diphosphate + NADP+  (cytosol)
   Genes: ERR1022340.contigs.RAST.CDS.3023 or ERR1022340.contigs.RAST.CDS.3022